# Carbon metabolism - Turicibacter sp. H121
KEGG pathway tur01200
Organism: Turicibacter sp. H121 (Prokaryotes > Bacteria > other Bacillota > Turicibacter)
Genes are placed on KEGG's reference pathway by orthology. The organism may not use every step.
Class: Pathway map

Carbon metabolism is the most basic aspect of life. This map presents an overall view of central carbon metabolism, where the number of carbons is shown for each compound denoted by a circle, excluding a cofactor (CoA, CoM, THF, or THMPT) that is replaced by an asterisk. The map contains carbon utilization pathways of glycolysis (map00010), pentose phosphate pathway (map00030), and citrate cycle (map00020), and six known carbon fixation pathways (map00710 and map00720) as well as some pathways of methane metabolism (map00680). The six carbon fixation pathways are: (1) reductive pentose phosphate cycle (Calvin cycle) in plants and cyanobacteria that perform oxygenic photosynthesis, (2) reductive citrate cycle in photosynthetic green sulfur bacteria and some chemolithoautotrophs, (3) 3-hydroxypropionate bi-cycle in photosynthetic green nonsulfur bacteria, two variants of 4-hydroxybutyrate pathways in Crenarchaeota called (4) hydroxypropionate-hydroxybutyrate cycle and (5) dicarboxylate-hydroxybutyrate cycle, and (6) reductive acetyl-CoA pathway in methanogenic bacteria.

Glycolysis (Embden-Meyerhof pathway), glucose => pyruvate (module M00001, complete in this genome):
1) alpha-D-Glucose => alpha-D-Glucose 6-phosphate. ATP + alpha-D-Glucose <=> ADP + alpha-D-Glucose 6-phosphate (R01786, EC 2.7.1.2). Catalysed by glucokinase: AT726_10580.
2) alpha-D-Glucose 6-phosphate <=> D-Fructose 6-phosphate (R13199, EC 5.3.1.9). Catalysed by glucose-6-phosphate isomerase: AT726_02905.
3) D-Fructose 6-phosphate => D-Fructose 1,6-bisphosphate. ATP + D-Fructose 6-phosphate <=> ADP + D-Fructose 1,6-bisphosphate (R00756, EC 2.7.1.11). Catalysed by 6-phosphofructokinase 1: AT726_02755.
4) D-Fructose 1,6-bisphosphate <=> Glycerone phosphate + D-Glyceraldehyde 3-phosphate (R01068, EC 4.1.2.13). Catalysed by fructose-bisphosphate aldolase, class II: AT726_07900.
5) Glycerone phosphate <=> D-Glyceraldehyde 3-phosphate. D-Glyceraldehyde 3-phosphate <=> Glycerone phosphate (R01015, EC 5.3.1.1). Catalysed by triosephosphate isomerase (TIM): tpiA (AT726_03155), tpiA (AT726_06910).
6) D-Glyceraldehyde 3-phosphate <=> 3-Phospho-D-glyceroyl phosphate. D-Glyceraldehyde 3-phosphate + Orthophosphate + NAD+ <=> 3-Phospho-D-glyceroyl phosphate + NADH + H+ (R01061, EC 1.2.1.12). Catalysed by glyceraldehyde 3-phosphate dehydrogenase (phosphorylating): AT726_06895.
7) 3-Phospho-D-glyceroyl phosphate <=> 3-Phospho-D-glycerate. ATP + 3-Phospho-D-glycerate <=> ADP + 3-Phospho-D-glyceroyl phosphate (R01512, EC 2.7.2.3). Catalysed by phosphoglycerate kinase: AT726_06905.
8) 3-Phospho-D-glycerate <=> 2-Phospho-D-glycerate. 2-Phospho-D-glycerate <=> 3-Phospho-D-glycerate (R01518, EC 5.4.2.12). Catalysed by 2,3-bisphosphoglycerate-independent phosphoglycerate mutase: AT726_07705.
9) 2-Phospho-D-glycerate <=> Phosphoenolpyruvate. 2-Phospho-D-glycerate <=> Phosphoenolpyruvate + H2O (R00658, EC 4.2.1.11). Catalysed by enolase 1/2/3: eno (AT726_07715).
10) Phosphoenolpyruvate => Pyruvate. ATP + Pyruvate <=> ADP + Phosphoenolpyruvate (R00200, EC 2.7.1.40). Catalysed by pyruvate kinase: AT726_02750.

Cysteine biosynthesis, serine => cysteine (module M00021, complete in this genome):
1) L-Serine => O-Acetyl-L-serine. L-Serine + Acetyl-CoA <=> O-Acetyl-L-serine + CoA (R00586, EC 2.3.1.30). Catalysed by serine O-acetyltransferase: AT726_02890, AT726_03450.
2) O-Acetyl-L-serine + Hydrogen sulfide => L-Cysteine. O-Acetyl-L-serine + Hydrogen sulfide <=> L-Cysteine + Acetate (R00897, EC 2.5.1.47). Catalysed by cysteine synthase: AT726_09410.

Citrate cycle, first carbon oxidation, oxaloacetate => 2-oxoglutarate (module M00010, complete in this genome):
1) Oxaloacetate + Acetyl-CoA <=> Citrate. Citrate + CoA <=> Acetyl-CoA + H2O + Oxaloacetate (R00351, EC 2.3.3.3). Catalysed by citrate (Re)-synthase: AT726_12005.
2) Citrate => Isocitrate. Reaction R01325 then R01900 or R01324. No gene is listed for this step.
3) Isocitrate <=> 2-Oxoglutarate. Isocitrate + NAD+ <=> 2-Oxoglutarate + CO2 + NADH + H+ (R00709, EC 1.1.1.41). Catalysed by isocitrate dehydrogenase (NAD+): AT726_12015.

Phosphate acetyltransferase-acetate kinase pathway, acetyl-CoA => acetate (module M00579, complete in this genome):
1) Acetyl-CoA <=> Acetyl phosphate. Acetyl-CoA + Orthophosphate <=> CoA + Acetyl phosphate (R00230, EC 2.3.1.8). Catalysed by phosphate acetyltransferase: eutD (AT726_05625).
2) Acetyl phosphate <=> Acetate. ATP + Acetate <=> ADP + Acetyl phosphate (R00315, EC 2.7.2.1). Catalysed by acetate kinase: AT726_02770.

Reductive pentose phosphate cycle (Calvin cycle) (module M00165, partly present):
1) CO2 + D-Ribulose 1,5-bisphosphate => 3-Phospho-D-glycerate. Reaction R00024. No gene is listed for this step.
2) 3-Phospho-D-glycerate <=> 3-Phospho-D-glyceroyl phosphate. Reaction R01512 (AT726_06905), as in step 7 of module M00001.
3) 3-Phospho-D-glyceroyl phosphate <=> D-Glyceraldehyde 3-phosphate. Reaction R01061 (AT726_06895), as in step 6 of module M00001.
4) D-Glyceraldehyde 3-phosphate <=> Glycerone phosphate. Reaction R01015 (tpiA), as in step 5 of module M00001.
5) D-Glyceraldehyde 3-phosphate + Glycerone phosphate <=> D-Fructose 1,6-bisphosphate. Reaction R01068 (AT726_07900), as in step 4 of module M00001.
6) D-Fructose 1,6-bisphosphate => D-Fructose 6-phosphate. D-Fructose 1,6-bisphosphate + H2O <=> D-Fructose 6-phosphate + Orthophosphate (R00762, EC 3.1.3.11). Catalysed by fructose-1,6-bisphosphatase II: AT726_06520.
7) D-Fructose 6-phosphate + D-Glyceraldehyde 3-phosphate <=> D-Erythrose 4-phosphate + D-Xylulose 5-phosphate (R01067, EC 2.2.1.1). Catalysed by transketolase: AT726_09690.
8) D-Erythrose 4-phosphate + Glycerone phosphate => Sedoheptulose 1,7-bisphosphate. Sedoheptulose 1,7-bisphosphate <=> Glycerone phosphate + D-Erythrose 4-phosphate (R01829, EC 4.1.2.13). Catalysed by fructose-bisphosphate aldolase, class II: AT726_07900.
9) From the product of step 7: D-Erythrose 4-phosphate + D-Fructose 6-phosphate <=> Sedoheptulose 7-phosphate + D-Glyceraldehyde 3-phosphate. Reaction R08575. No gene is listed for this step.
10) From the product of step 8: Sedoheptulose 1,7-bisphosphate => Sedoheptulose 7-phosphate. Reaction R01845. No gene is listed for this step.
11) Sedoheptulose 7-phosphate + D-Glyceraldehyde 3-phosphate <=> D-Ribose 5-phosphate + D-Xylulose 5-phosphate (R01641, EC 2.2.1.1). Catalysed by transketolase: AT726_09690.
12) D-Ribose 5-phosphate <=> D-Ribulose 5-phosphate (R01056, EC 5.3.1.6). Catalysed by ribose 5-phosphate isomerase B: AT726_04295.
13) From the product of step 11: D-Xylulose 5-phosphate <=> D-Ribulose 5-phosphate. D-Ribulose 5-phosphate <=> D-Xylulose 5-phosphate (R01529, EC 5.1.3.1). Catalysed by ribulose-phosphate 3-epimerase: AT726_01460.
14) D-Ribulose 5-phosphate => D-Ribulose 1,5-bisphosphate. Reaction R01523. No gene is listed for this step.

Further reactions:
Acetyl-CoA => Malonyl-CoA. ATP + Acetyl-CoA + HCO3- <=> ADP + Orthophosphate + Malonyl-CoA (R00742, EC 6.4.1.2). Catalysed by acetyl-CoA carboxylase, biotin carboxylase subunit: AT726_07310; acetyl-CoA carboxylase carboxyl transferase subunit alpha: AT726_07320; acetyl-CoA carboxylase carboxyl transferase subunit beta: AT726_07315; acetyl-CoA carboxylase biotin carboxyl carrier protein: AT726_07305.
Fumarate <=> (S)-Malate. (S)-Malate <=> Fumarate + H2O (R01082, EC 4.2.1.2). Catalysed by fumarate hydratase subunit alpha: AT726_04950; fumarate hydratase subunit beta: AT726_04955.
Acetyl-CoA <=> Pyruvate. 2 Reduced ferredoxin + Acetyl-CoA + CO2 + 2 H+ <=> 2 Oxidized ferredoxin + Pyruvate + CoA (R01196, EC 1.2.7.1). Catalysed by pyruvate-ferredoxin/flavodoxin oxidoreductase: AT726_09510.
Acetyl-CoA <=> Pyruvate. Pyruvate + CoA + Oxidized flavodoxin <=> Acetyl-CoA + CO2 + Reduced flavodoxin (R10866, EC 1.2.8.1). Catalysed by pyruvate-ferredoxin/flavodoxin oxidoreductase: AT726_09510.
Glyoxylate + L-Glutamate => 2-Oxoglutarate + Glycine. Glycine + 2-Oxoglutarate <=> Glyoxylate + L-Glutamate (R00372, EC 2.6.1.44). Catalysed by alanine-glyoxylate transaminase / (R)-3-amino-2-methylpropionate-pyruvate transaminase: AT726_02030.
Glyoxylate => Glycine. L-Alanine + Glyoxylate <=> Pyruvate + Glycine (R00369, EC 2.6.1.44). Catalysed by alanine-glyoxylate transaminase / (R)-3-amino-2-methylpropionate-pyruvate transaminase: AT726_02030.
Glycine => L-Serine. 5,10-Methylenetetrahydrofolate + Glycine + H2O <=> Tetrahydrofolate + L-Serine (R00945, EC 2.1.2.1). Catalysed by glycine hydroxymethyltransferase: glyA (AT726_06400).
(S)-Malate <=> Pyruvate. (S)-Malate + NAD+ <=> Pyruvate + CO2 + NADH + H+ (R00214, EC 1.1.1.38). Catalysed by malate dehydrogenase (oxaloacetate-decarboxylating): AT726_04960.
Formate + Tetrahydrofolate => 10-Formyltetrahydrofolate. Tetrahydrofolate + Formate + ATP <=> ADP + Orthophosphate + 10-Formyltetrahydrofolate (R00943, EC 6.3.4.3). Catalysed by formate--tetrahydrofolate ligase: AT726_05545.
10-Formyltetrahydrofolate => 5,10-Methenyltetrahydrofolate. 5,10-Methenyltetrahydrofolate + H2O <=> 10-Formyltetrahydrofolate + H+ (R01655, EC 3.5.4.9). Catalysed by methylenetetrahydrofolate dehydrogenase (NADP+) / methenyltetrahydrofolate cyclohydrolase: AT726_06405.
5,10-Methenyltetrahydrofolate => 5,10-Methylenetetrahydrofolate. 5,10-Methylenetetrahydrofolate + NADP+ <=> 5,10-Methenyltetrahydrofolate + NADPH (R01220, EC 1.5.1.5). Catalysed by methylenetetrahydrofolate dehydrogenase (NADP+) / methenyltetrahydrofolate cyclohydrolase: AT726_06405.
2-Dehydro-3-deoxy-6-phospho-D-gluconate <=> D-Glyceraldehyde 3-phosphate + Pyruvate (R05605, EC 4.1.2.14). Catalysed by 2-dehydro-3-deoxyphosphogluconate aldolase / (4S)-4-hydroxy-2-oxoglutarate aldolase: AT726_00010.
D-Ribose 5-phosphate <=> 5-Phospho-alpha-D-ribose 1-diphosphate. ATP + D-Ribose 5-phosphate <=> AMP + 5-Phospho-alpha-D-ribose 1-diphosphate (R01049, EC 2.7.6.1). Catalysed by ribose-phosphate pyrophosphokinase: AT726_05570.
D-Glyceraldehyde 3-phosphate => 3-Phospho-D-glycerate. D-Glyceraldehyde 3-phosphate + NADP+ + H2O <=> 3-Phospho-D-glycerate + NADPH + H+ (R01058, EC 1.2.1.9). Catalysed by glyceraldehyde-3-phosphate dehydrogenase (NADP+): AT726_03705.
alpha-D-Glucose 6-phosphate <=> beta-D-Fructose 6-phosphate (R02740, EC 5.3.1.9). Catalysed by glucose-6-phosphate isomerase: AT726_02905.
L-Serine => Ammonia + Pyruvate. L-Serine <=> Pyruvate + Ammonia (R00220, EC 4.3.1.17, 4.3.1.19). Catalysed by L-serine dehydratase: AT726_04130; threonine dehydratase: AT726_06570.

Modules complete in this genome:
Cysteine biosynthesis, serine => cysteine (M00021)
Citrate cycle, first carbon oxidation, oxaloacetate => 2-oxoglutarate (M00010)
Glycolysis, core module involving three-carbon compounds (M00002)
PRPP biosynthesis, ribose-5P => PRPP (M00005)
Glycolysis (Embden-Meyerhof pathway), glucose => pyruvate (M00001)
Phosphate acetyltransferase-acetate kinase pathway, acetyl-CoA => acetate (M00579)
Pyruvate oxidation, pyruvate => acetyl-CoA (M00307)
